One subsystem of output (mishakula-group/BioEMMA_article), a genome-scale metabolic model of an organism or community that the file does not name: 4 reactions and 2 genes.

reaction | equation | compartment | EC | gene rule | PMID
UDP-N-acetyl-D-glucosamine 2-epimerase | H2O + UDP-N-acetylglucosamine => UDP + N-Acetyl-D-mannosamine | cytosol | 5.1.3.14 | - | -
UDP-N-acetyl-D-glucosamine 2-epimerase | UDP-N-acetylglucosamine <=> UDP-N-acetyl-D-mannosamine | cytosol | 5.1.3.14 | BJKHBEAE_03061 | -
N-acetyl-D-mannosamine N-acetylmannosaminohydrolase | H2O + UDP-N-acetyl-D-mannosamine => UDP + N-Acetyl-D-mannosamine | cytosol | 5.1.3.14 | BJKHBEAE_03061 | -
UDP-N-acetyl-D-mannosamine:NAD+ 1-oxidoreductase | H2O + 2 NAD + UDP-N-acetyl-D-mannosamine <=> 3 H+ + 2 NADH + UDP-N-acetyl-D-mannosaminouronate | cytosol | 1.1.1.336 | BJKHBEAE_03062 | -

Subsystem: UDP-N-acetyl-alpha-D-mannosaminouronate biosynthesis